Lactobacillus plantarum strain 5-2 (Tjmoutinho/Lactobacillus): Thiamine metabolism
Organism: Lactiplantibacillus plantarum
8 reactions and 7 genes.
The model file names no subsystems; reactions are grouped by the subsystem or pathway that their identifiers have in BiGG, VMH, KEGG or MetaCyc, so a group may be only a fragment of its pathway.

- ATP + Thiamin <-> AMP + TPP + H+ in the cytosol. ATP:thiamine diphosphotransferase (EC 2.7.6.2), encoded by 1590_._152_._peg_._1379.
- ATP + H+ + Thiamine phosphate <-> ADP + TPP in the cytosol. ATP:thiamin-phosphate phosphotransferase (EC 2.7.4.16), encoded by 1590_._152_._peg_._1544.
- H2O + Thiamin -> H+ + Toxopyrimidine + 4-Methyl-5--2-hydroxyethyl-thiazole in the cytosol. Thiamin hydrolase (EC 3.5.99.2), encoded by 1590_._152_._peg_._197.
- ATP + Toxopyrimidine <-> ADP + H+ + 4-Amino-5-phosphomethyl-2-methylpyrimidine in the cytosol. ATP:4-amino-5-hydroxymethyl-2-methylpyrimidine 5-phosphotransferase (EC 2.7.1.49), encoded by 1590_._152_._peg_._96.
- ATP + H+ + 4-Amino-5-phosphomethyl-2-methylpyrimidine <-> ADP + 4-Amino-2-methyl-5-diphosphomethylpyrimidine in the cytosol. ATP:4-amino-2-methyl-5-phosphomethylpyrimidine phosphotransferase (EC 2.7.4.7), encoded by 1590_._152_._peg_._96.
- 4-Methyl-5--2-phosphoethyl-thiazole + 4-Amino-2-methyl-5-diphosphomethylpyrimidine <-> PPi + Thiamine phosphate in the cytosol. 2-methyl-4-amino-5-hydroxymethylpyrimidine-diphosphate:4-methyl-5-(2-phosphoethyl)-thiazole 2-methyl-4-aminopyridine-5-methenyltransferase (EC 2.5.1.3), encoded by 1590_._152_._peg_._97.
- ATP + 4-Methyl-5--2-hydroxyethyl-thiazole <-> ADP + H+ + 4-Methyl-5--2-phosphoethyl-thiazole in the cytosol. ATP:4-methyl-5-(2-hydroxyethyl)-thiazole 2-phosphotransferase (EC 2.7.1.50), encoded by 1590_._152_._peg_._95.
- Pyruvate + H+ + Glyceraldehyde3-phosphate -> CO2 + 1-deoxy-D-xylulose5-phosphate in the cytosol. 1-Deoxy-D-xylulose-5-phosphate pyruvate-lyase (carboxylating) (EC 2.2.1.7), encoded by 1590_._152_._peg_._2278.

Genes: 1590_._152_._peg_._97, 1590_._152_._peg_._96, 1590_._152_._peg_._1379, 1590_._152_._peg_._197, 1590_._152_._peg_._2278, 1590_._152_._peg_._95, 1590_._152_._peg_._1544